Cardiolipin Biosynthesis CL(10:0/16:1(11Z)/20:0/26:1(9Z)) (SMP0004630, PW005428)

Organism: Saccharomyces cerevisiae
Category: Metabolite Pathway / Metabolic

Description
The biosynthesis of cardiolipin (CL) begins in the endoplasmic reticulum. Glycerone phosphate interacts with an NADPH resulting in the release of NADP and glycerol 3-phosphate. Glycerol 3-phosphate reacts with glycerol-3-phosphate O-acyltransferase resulting in the release of 1-acyl-sn-glycerol 3-phosphate (lysophosphatidic acid or LysoPA). The resulting compound reacts with an acyl-CoA via lysophosphatidate acyltransferase, resulting in the release of a phosphatidic acid (PA or 1,2-diacyl-sn-glycerol 3-phosphate). Phosphatidic acid is transported to the mitochondrial outer membrane. Once in, it gets transported into the mitochondrial inner membrane. The phosphatidic acid reacts with cytidine triphosphate through a phosphatidate cytidyltransferase resulting in the release of a CDP-diacylglycerol (CDP-DG). The resulting compound reacts with a glycerol 3-phosphate through a CDP-diacylglycerol-glycerol-3-phosphate 3-phosphatidyltransferase resulting in the release of cytidine monophosphate and phosphatidylglycerophosphate (PGP). PGP reacts with phosphatidylglycerophosphatase GEP4 resulting in the release of phosphatidylglycerol (PG). PG reacts with a CDP-DG through a cardiolipin synthase resulting in the release of CL and cytidine monophosphate. Cardiolipin remodelling begins with the removal of an acyl chain to form 1-monolysocardiolipin (1-MLCL) via the lipase Cld1p. This is followed by the enzyme Taz1p transferring an acyl chain from a phospholipid (e.g. phosphatidylcholine) to reform cardiolipin.

Proteins
Glycerol-3-phosphate O-acyltransferase 2 (GPT2, P36148); Glycerol-3-phosphate O-acyltransferase 1 (SCT1, P32784); acyl-CoA:lyso-phospholipid acyltransferase (ALE1, Q08548); Probable 1-acyl-sn-glycerol-3-phosphate acyltransferase (SLC1, P33333); Lipase 4 (TGL4, P36165); Lysophosphatidic acid:oleoyl-CoA acyltransferase 1 (LOA1, Q06508); Lipase 5 (TGL5, Q12043); CDP-diacylglycerol--glycerol-3-phosphate 3-phosphatidyltransferase (PGS1, P25578); Phosphatidate cytidylyltransferase, mitochondrial (TAM41, P53230); Phosphatidylglycerophosphatase GEP4, mitochondrial (GEP4, P38812); Protein UPS1, mitochondrial (UPS1, Q05776); Mitochondrial distribution and morphology protein 34 (MDM34, P53083); Phosphatidate cytidylyltransferase (CDS1, P38221); Mitochondrial distribution and morphology protein 35 (MDM35, O60200); Maintenance of mitochondrial morphology protein 1 (MMM1, P41800); Mitochondrial distribution and morphology protein 10 (MDM10, P18409); Mitochondrial distribution and morphology protein 12 (MDM12, Q92328); Cardiolipin synthase (CMP-forming) (CRD1, Q07560); lipase Cldp1 (CENPK1137D_3078, N1P9W4); transacylase Taz1p (CENPK1137D_1833, N1NWI7)

Metabolites
(2E)-Hexadecenoyl-CoA; 1-MLCL(0:0/16:0/16:0/16:0); 1-palmitoylglycerol 3-phosphate; 2-MLCL(16:0/16:0/16:0/0:0); CDP-DG(10:0/16:1(11Z)); CDP-DG(20:0/26:1(9Z)); CL(10:0/16:1(11Z)/20:0/26:1(9Z)); Coenzyme A; Cytidine monophosphate; Cytidine triphosphate; Glycerol 3-phosphate; Glycerone phosphate; Hydrogen Ion; NADP; NADPH; PA(10:0/16:1(11Z)); PG(16:0/16:0); PGP(16:0/16:0); Palmityl-CoA; Phosphate; Pyrophosphate; Water

Steps
1. Hydrogen Ion + Glycerone phosphate + NADPH => NADP + Glycerol 3-phosphate
2. (2E)-Hexadecenoyl-CoA + Glycerol 3-phosphate => Coenzyme A + 1-palmitoylglycerol 3-phosphate; enzyme: Glycerol-3-phosphate O-acyltransferase (GPT2, SCT1)
3. Palmityl-CoA + 1-palmitoylglycerol 3-phosphate => Coenzyme A + PA(10:0/16:1(11Z)); enzyme: oleoyl-CoA: lysophosphatidate acyltransferase (LOA1, ALE1, TGL4, SLC1, TGL5)
4. Transport: PA(10:0/16:1(11Z)) [Endoplasmic Reticulum] => PA(10:0/16:1(11Z)) [Mitochondrial Outer Membrane]; transporter: ERMES COMPLEX (MMM1, MDM12, MDM10, MDM34)
5. Transport: PA(10:0/16:1(11Z)) [Mitochondrial Outer Membrane] => PA(10:0/16:1(11Z)) [Inner Membrane]; transporter: Ups1/Mdm35p heterodimer (UPS1, MDM35)
6. PA(10:0/16:1(11Z)) + Cytidine triphosphate + Hydrogen Ion => Pyrophosphate + CDP-DG(10:0/16:1(11Z)); enzyme: Phosphatidate cytidylyltransferase (CDS1, TAM41); EC 2.7.7.41
7. CDP-DG(10:0/16:1(11Z)) + Glycerol 3-phosphate => Cytidine monophosphate + PGP(16:0/16:0) + Hydrogen Ion; enzyme: CDP-diacylglycerol--glycerol-3-phosphate 3-phosphatidyltransferase (PGS1); EC 2.7.8.5
8. Water + PGP(16:0/16:0) => PG(16:0/16:0) + Phosphate; enzyme: Phosphatidylglycerophosphatase GEP4, mitochondrial (GEP4); EC 3.1.3.27
9. PG(16:0/16:0) + CDP-DG(20:0/26:1(9Z)) => Cytidine monophosphate + Hydrogen Ion + CL(10:0/16:1(11Z)/20:0/26:1(9Z)); enzyme: Cardiolipin synthase (CMP-forming) (CRD1); EC 2.7.8.41
10. CL(10:0/16:1(11Z)/20:0/26:1(9Z)) => CL(10:0/16:1(11Z)/20:0/26:1(9Z)) (the change is not specified)
11. CL(10:0/16:1(11Z)/20:0/26:1(9Z)) => 1-MLCL(0:0/16:0/16:0/16:0); enzyme: lipase Cldp1 (CENPK1137D_3078)
12. 1-MLCL(0:0/16:0/16:0/16:0) => 2-MLCL(16:0/16:0/16:0/0:0)
13. 2-MLCL(16:0/16:0/16:0/0:0) => 2-MLCL(16:0/16:0/16:0/0:0) (the change is not specified)
14. 2-MLCL(16:0/16:0/16:0/0:0) => CL(10:0/16:1(11Z)/20:0/26:1(9Z)); enzyme: transacylase Taz1p (CENPK1137D_1833)

References
PMID 8196651, PMID 7961476, PMID 15210723, PMID 7476212, PMID 8789261, PMID 9169874, PMID 11544256, PMID 8196765, PMID 24374639, PMID 7608137, PMID 1332308, PMID 8972579, PMID 8203164